A KEGG organism pathway
Organism: Staphylococcus aureus subsp. aureus ST228/18412 (MRSA) (Prokaryotes > Bacteria > Bacilli > Staphylococcus)
Genes are placed on KEGG's reference pathway by orthology. The organism may not use every step.

[Reaction sequence 1]
Step 1: D-Fructose 6-phosphate => D-Glucosamine 6-phosphate. L-Glutamine + D-Fructose 6-phosphate <=> L-Glutamate + D-Glucosamine 6-phosphate (R00768, EC 2.6.1.16). Catalysed by glutamine---fructose-6-phosphate transaminase (isomerizing): glmS (SAI7S6_1015920).
Step 2: D-Glucosamine 6-phosphate => alpha-D-Glucosamine 1-phosphate. alpha-D-Glucosamine 1-phosphate <=> D-Glucosamine 6-phosphate (R02060, EC 5.4.2.10). Catalysed by phosphoglucosamine mutase: glmM (SAI7S6_1015970).
Step 3: alpha-D-Glucosamine 1-phosphate => N-Acetyl-alpha-D-glucosamine 1-phosphate. Acetyl-CoA + alpha-D-Glucosamine 1-phosphate <=> CoA + N-Acetyl-alpha-D-glucosamine 1-phosphate (R05332, EC 2.3.1.157). Catalysed by bifunctional UDP-N-acetylglucosamine pyrophosphorylase / glucosamine-1-phosphate N-acetyltransferase: gcaD (SAI7S6_1003690).
Step 4: N-Acetyl-alpha-D-glucosamine 1-phosphate => UDP-N-acetyl-alpha-D-glucosamine. UTP + N-Acetyl-alpha-D-glucosamine 1-phosphate <=> Diphosphate + UDP-N-acetyl-alpha-D-glucosamine (R00416, EC 2.7.7.23). Catalysed by bifunctional UDP-N-acetylglucosamine pyrophosphorylase / glucosamine-1-phosphate N-acetyltransferase: gcaD.
Step 5: UDP-N-acetyl-alpha-D-glucosamine => UDP-N-acetyl-3-(1-carboxyvinyl)-D-glucosamine. Phosphoenolpyruvate + UDP-N-acetyl-alpha-D-glucosamine <=> UDP-N-acetyl-3-(1-carboxyvinyl)-D-glucosamine + Orthophosphate (R00660, EC 2.5.1.7). Catalysed by UDP-N-acetylglucosamine 1-carboxyvinyltransferase: murA1 (SAI7S6_1015470), murA2 (SAI7S6_1015650).
Step 6: UDP-N-acetyl-3-(1-carboxyvinyl)-D-glucosamine => UDP-N-acetylmuramate. UDP-N-acetylmuramate + NAD+ <=> UDP-N-acetyl-3-(1-carboxyvinyl)-D-glucosamine + NADH + H+ (R03191, EC 1.3.1.98). Catalysed by UDP-N-acetylmuramate dehydrogenase: murB (SAI7S6_1005740). Alternatively: UDP-N-acetylmuramate + NADP+ <=> UDP-N-acetyl-3-(1-carboxyvinyl)-D-glucosamine + NADPH + H+ (R03192, EC 1.3.1.98). Catalysed by UDP-N-acetylmuramate dehydrogenase: murB.

[Reaction sequence 2]
Step 1: UDP-N-acetyl-alpha-D-glucosamine => UDP-2-acetamido-2,6-dideoxy-beta-L-arabino-hexos-4-ulose. UDP-N-acetyl-alpha-D-glucosamine <=> UDP-2-acetamido-2,6-dideoxy-beta-L-arabino-hexos-4-ulose + H2O (R09697, EC 4.2.1.115). Catalysed by UDP-N-acetylglucosamine 4,6-dehydratase: capE (SAI7S6_1001080).
Step 2: UDP-2-acetamido-2,6-dideoxy-beta-L-arabino-hexos-4-ulose <=> UDP-2-acetamido-2,6-dideoxy-beta-L-lyxo-4-hexulose (R12553, EC 1.1.1.367). Catalysed by UDP-2-acetamido-2,6-beta-L-arabino-hexul-4-ose reductase: SAI7S6_1001090.
Step 3: UDP-2-acetamido-2,6-dideoxy-beta-L-lyxo-4-hexulose => UDP-2-acetamido-2,6-dideoxy-beta-L-talose. UDP-2-acetamido-2,6-dideoxy-beta-L-lyxo-4-hexulose + NADPH + H+ <=> UDP-2-acetamido-2,6-dideoxy-beta-L-talose + NADP+ (R12552, EC 1.1.1.367). Catalysed by UDP-2-acetamido-2,6-beta-L-arabino-hexul-4-ose reductase: SAI7S6_1001090.
Step 4: UDP-2-acetamido-2,6-dideoxy-beta-L-talose <=> UDP-N-acetyl-beta-L-fucosamine (R10676, EC 5.1.3.28). Catalysed by UDP-N-acetyl-L-fucosamine synthase: capG (SAI7S6_1001100).

[Reaction sequence 3]
Step 1: alpha-D-Glucose => alpha-D-Glucose 6-phosphate. ATP + alpha-D-Glucose <=> ADP + alpha-D-Glucose 6-phosphate (R01786, EC 2.7.1.2). Catalysed by glucokinase: glcK (SAI7S6_1011240).
Step 2: alpha-D-Glucose 6-phosphate => D-Glucose 1-phosphate. D-Glucose 1-phosphate <=> alpha-D-Glucose 6-phosphate (R00959, EC 5.4.2.2). Catalysed by phosphoglucomutase: SAI7S6_1018550.
Step 3: D-Glucose 1-phosphate => UDP-glucose. UTP + D-Glucose 1-phosphate <=> Diphosphate + UDP-glucose (R00289, EC 2.7.7.9). Catalysed by UTP--glucose-1-phosphate uridylyltransferase: gtaB (SAI7S6_1018600).

[Reaction sequence 4]
Step 1: UDP-N-acetyl-alpha-D-glucosamine <=> UDP-N-acetyl-D-mannosamine (R00420, EC 5.1.3.14). Catalysed by UDP-N-acetylglucosamine 2-epimerase (non-hydrolysing): capP (SAI7S6_1001190), mnaA (SAI7S6_1015550).
Step 2: UDP-N-acetyl-D-mannosamine => UDP-N-acetyl-D-mannosaminouronate. UDP-N-acetyl-D-mannosamine + 2 NAD+ + H2O <=> UDP-N-acetyl-D-mannosaminouronate + 2 NADH + 2 H+ (R03317, EC 1.1.1.336). Catalysed by UDP-N-acetyl-D-mannosaminuronic acid dehydrogenase: capO (SAI7S6_1001180).

[Further reactions]
* UDP-N-acetyl-alpha-D-glucosamine => UDP-2-acetamido-4-dehydro-2,6-dideoxyglucose. UDP-N-acetyl-alpha-D-glucosamine <=> UDP-2-acetamido-4-dehydro-2,6-dideoxyglucose + H2O (R10266, EC 4.2.1.135). Catalysed by UDP-N-acetylglucosamine 4,6-dehydratase: SAI7S6_1001070.
* D-Fructose 6-phosphate <=> D-Mannose 6-phosphate. D-Mannose 6-phosphate <=> D-Fructose 6-phosphate (R00772, EC 5.3.1.8). Catalysed by mannose-6-phosphate isomerase: SAI7S6_1015800, pmi (SAI7S6_1019790).
* UDP-glucose <=> UDP-alpha-D-galactose (R00291, EC 5.1.3.2). Catalysed by UDP-glucose 4-epimerase: SAI7S6_1000830.
* alpha-D-Glucose 6-phosphate <=> D-Fructose 6-phosphate (R13199, EC 5.3.1.9). Catalysed by glucose-6-phosphate isomerase: pgi (SAI7S6_1006740).
* D-Fructose => D-Fructose 6-phosphate. ATP + D-Fructose <=> ADP + D-Fructose 6-phosphate (R00760, EC 2.7.1.4). Catalysed by fructokinase: SAI7S6_1014980.

This pathway is Biosynthesis of nucleotide sugars - Staphylococcus aureus subsp. aureus ST228/18412 (MRSA).
KEGG pathway sauv01250
Class: Pathway map

[Modules complete in this genome]
* UDP-Glc biosynthesis, Glc => UDP-Glc (M00549)
* UDP-L-FucNAc biosynthesis, UDP-GlcNAc => UDP-L-FucNAc (M00923)
* UDP-GlcNAc biosynthesis, prokaryotes, Fru-6P => UDP-GlcNAc (M00909)
* UDP-MurNAc biosynthesis, Fru-6P => UDP-MurNAc (M00995)
* UDP-ManNAcA biosynthesis, UDP-GlcNAc => UDP-ManNAcA (M01014)
